One subsystem of Lactobacillus rhamnosus strain Lrh17 (Tjmoutinho/Lactobacillus), a genome-scale metabolic model of Lacticaseibacillus rhamnosus: 4 reactions and 6 genes.
The model file names no subsystems; reactions are grouped by the subsystem or pathway that their identifiers have in BiGG, VMH, KEGG or MetaCyc, so a group may be only a fragment of its pathway.

reaction | equation | compartment | EC | gene rule | PMID
Sedoheptulose 1,7-bisphosphate D-glyceraldehyde-3-phosphate-lyase | Sedoheptulose 1,7-bisphosphate <=> Glycerone-phosphate + D-Erythrose4-phosphate | cytosol | 4.1.2.-, 4.1.2.13 | 47715_._165_._peg_._1468 or 47715_._165_._peg_._918 | -
D-Fructose 6-phosphate:D-glyceraldehyde-3-phosphate glycolaldehyde transferase | D-fructose-6-phosphate + Glyceraldehyde3-phosphate <=> D-Xylulose5-phosphate + D-Erythrose4-phosphate | cytosol | 2.2.1.1 | 47715_._165_._peg_._2917 or 47715_._165_._peg_._2918 | -
Sedoheptulose 1,7-bisphosphate 1-phosphohydrolase | H2O + Sedoheptulose 1,7-bisphosphate => Phosphate + Sedoheptulose7-phosphate | cytosol | 3.1.3.11, 3.1.3.37 | 47715_._165_._peg_._1505 | -
D-fructose-6-phosphate D-erythrose-4-phosphate-lyase (adding phosphate; acetyl-phosphate-forming) | Phosphate + D-fructose-6-phosphate => H2O + Acetylphosphate + D-Erythrose4-phosphate | cytosol | 4.1.2.22 | 47715_._165_._peg_._925 | -

Subsystem: Carbon fixation in photosynthetic organisms